model_modified (SysBioChalmers/EnzymeConstrained_humanModels): Fatty acid elongation (odd-chain)
Organism: Homo sapiens
12 reactions and 11 genes.

reaction | equation | compartment | EC | gene rule | PMID
HMR_2259: Very-Long-Chain 3-Oxoacyl Coenzyme A Synthase | H+ + heptadecanoyl-CoA + malonyl-CoA -> 3-oxononadecanoyl-CoA + CO2 + CoA | cytosol | 2.3.1.199 | ELOVL5 or ELOVL1 or ELOVL7 or ELOVL6 or ELOVL2 | 10479480
HMR_2260: Very-Long-Chain 3-Oxoacyl Coenzyme A Reductase | 3-oxononadecanoyl-CoA + H+ + NADPH -> 3-hydroxynonadecanoyl-CoA + NADP+ | cytosol | 1.1.1.330 | HSD17B12 | 10479480
HMR_2261: Very-Long-Chain (3R)-3-Hydroxyacyl Coenzyme A Dehydratase | 3-hydroxynonadecanoyl-CoA -> (2E)-nonadecenoyl-CoA + H2O | cytosol | 4.2.1.134 | HACD3 or HIGD2A or HACD1 or HACD2 | 10479480
HMR_2262: Very-Long-Chain Enoyl Coenzyme A Reductase | (2E)-nonadecenoyl-CoA + H+ + NADPH -> NADP+ + nonadecanoyl-CoA | cytosol | 1.3.1.93 | TECR | 10479480
HMR_2263: Very-Long-Chain 3-Oxoacyl Coenzyme A Synthase | H+ + malonyl-CoA + nonadecanoyl-CoA -> 3-oxoheneicosanoyl-CoA + CO2 + CoA | cytosol | 2.3.1.199 | ELOVL5 or ELOVL1 or ELOVL7 or ELOVL6 or ELOVL2 | 10479480
HMR_2264: Very-Long-Chain 3-Oxoacyl Coenzyme A Reductase | 3-oxoheneicosanoyl-CoA + H+ + NADPH -> 3-hydroxyheneicosanoyl-CoA + NADP+ | cytosol | 1.1.1.330 | HSD17B12 | 10479480
HMR_2265: Very-Long-Chain (3R)-3-Hydroxyacyl Coenzyme A Dehydratase | 3-hydroxyheneicosanoyl-CoA -> (2E)-heneicosenoyl-CoA + H2O | cytosol | 4.2.1.134 | HACD3 or HIGD2A or HACD1 or HACD2 | 10479480
HMR_2266: Very-Long-Chain Enoyl Coenzyme A Reductase | (2E)-heneicosenoyl-CoA + H+ + NADPH -> heneicosanoyl-CoA + NADP+ | cytosol | 1.3.1.93 | TECR | 10479480
HMR_2267: Very-Long-Chain 3-Oxoacyl Coenzyme A Synthase | H+ + heneicosanoyl-CoA + malonyl-CoA -> 3-oxotricosanoyl-CoA + CO2 + CoA | cytosol | 2.3.1.199 | ELOVL5 or ELOVL1 or ELOVL7 or ELOVL6 or ELOVL2 | 10479480
HMR_2268: Very-Long-Chain 3-Oxoacyl Coenzyme A Reductase | 3-oxotricosanoyl-CoA + H+ + NADPH -> 3-hydroxytricosanoyl-CoA + NADP+ | cytosol | 1.1.1.330 | HSD17B12 | 10479480
HMR_2269: Very-Long-Chain (3R)-3-Hydroxyacyl Coenzyme A Dehydratase | 3-hydroxytricosanoyl-CoA -> (2E)-tricosenoyl-CoA + H2O | cytosol | 4.2.1.134 | HACD3 or HIGD2A or HACD1 or HACD2 | 10479480
HMR_2270: Very-Long-Chain Enoyl Coenzyme A Reductase | (2E)-tricosenoyl-CoA + H+ + NADPH -> NADP+ + tricosanoyl-CoA | cytosol | 1.3.1.93 | TECR | 10479480

Genes: ELOVL5, ELOVL1, ELOVL7, ELOVL6, ELOVL2, HSD17B12, HACD3, HIGD2A, HACD1, HACD2, TECR